blankName (saracardoso/Metabolic_Models): Steroid metabolism
Organism: Homo sapiens
73 reactions and 92 genes.

reaction | equation | compartment | EC | gene rule | PMID
MAR01644 | 3alpha,7alpha,12alpha-trihydroxy-5beta-cholest-24-enoyl-CoA + H2O -> (24R,25R)3alpha,7alpha,12alpha,24-tetrahydroxy-5beta-cholestanoyl-CoA | mitochondria | 4.2.1.107 | ACAA1 and EHHADH and HSD17B4 | 10709654
MAR01651 | (24R,25R)3alpha,7alpha,12alpha,24-tetrahydroxy-5beta-cholestanoyl-CoA + NAD+ <-> 3alpha,7alpha,12alpha-trihydroxy-5beta-24-oxocholestanoyl-CoA + H+ + NADH | mitochondria | 1.1.1.35, 1.1.1.211 | HSD17B10 and HADHA and HADH | 10709654
MAR01920 | cholesterol-sulfate + H2O -> cholesterol + H+ + sulfate | cytosol | 3.1.6.2 | STS | 1606923, 10049998
MAR01924 | cholesterol + STAR -> cholesterol-STAR | cytosol | - | STARD7 or STARD8 or STARD13 or STAR or STARD9 or STARD4 or STARD5 or STARD6 or STARD10 | 15897605 Closed in the default model.
MAR01926 | cholesterol-STAR -> cholesterol + STAR | mitochondria | - | - | 16973755 Closed in the default model.
MAR01927 | cholesterol + H+ + NADPH + O2 -> 22beta-hydroxycholesterol + H2O + NADP+ | mitochondria | 1.14.13.- | COQ6 or CYP2E1 or CYP4V2 | 9578606, 3024157 Closed in the default model.
MAR01928 | 22beta-hydroxycholesterol + H+ + NADPH + O2 -> 20alpha,22beta dihydroxycholesterol + H2O + NADP+ | mitochondria | 1.14.15.16 | CYP11A1 | 3024157, 9578606 Closed in the default model.
MAR01929 | 20alpha,22beta dihydroxycholesterol + H+ + NADPH + O2 -> 2 H2O + isocaproic-aldehyde + NADP+ + pregnenolone | mitochondria | 1.14.15.16 | CYP11A1 | 9578606, 3024157 Closed in the default model.
MAR07935 | cholesterol + H+ + NADPH + 2 O2 -> 2 H2O + isocaproic-aldehyde + NADP+ + pregnenolone | mitochondria | 1.14.15.6 | CYP11A1 | -
Formation of 21-hydroxypregnenolone | H+ + NADPH + O2 + pregnenolone -> 21-hydroxypregnenolone + H2O + NADP+ | cytosol | 1.14.99.10 | CYP21A2 | - Closed in the default model.
Formation of 11-deoxycorticosterone | 21-hydroxypregnenolone + NAD+ -> 11-deoxycorticosterone + H+ + NADH | cytosol | 1.1.1.145, 5.3.3.1 | HSD3B1 or HSD3B2 | - Closed in the default model.
MAR01948 | 17alpha-hydroxypregnenolone + H+ + NADPH + O2 -> 17alpha,21-dihydroxypregnenolone + H2O + NADP+ | cytosol | 1.14.99.10 | CYP21A2 | - Closed in the default model.
MAR01949 | 17alpha,21-dihydroxypregnenolone + NAD+ -> 11-deoxycortisol + H+ + NADH | cytosol | 1.1.1.145, 5.3.3.1 | HSD3B1 or HSD3B2 | - Closed in the default model.
MAR01990 | cortisol + H2O + NADP+ -> 21-deoxycortisol + H+ + NADPH + O2 | cytosol | 1.14.99.10 | CYP21A2 | - Closed in the default model.
MAR01991 | 21-deoxycortisol + H2O + NADP+ -> 11beta-hydroxyprogesterone + H+ + NADPH + O2 | cytosol | 1.14.99.9 | CYP17A1 | - Closed in the default model.
MAR01992 | 11beta-hydroxyprogesterone + H+ + NADPH + O2 -> corticosterone + H2O + NADP+ | cytosol | 1.14.99.10 | CYP21A2 | -
MAR02003 | 3alpha-hydroxy-5alpha-pregnan-20-one + NADP+ <-> 5alpha-pregnane-3,20-dione + H+ + NADPH | cytosol | 1.1.1.213 | AKR1C2 or AKR1C1 or AKR1C3 or AKR1C4 | -
MAR02002 | 5alpha-pregnane-3,20-dione + NADP+ <-> H+ + NADPH + progesterone | cytosol | 1.3.1.30 | SRD5A3 or SRD5A1 or SRD5A2 | -
MAR01993 | H+ + NADPH + O2 + progesterone -> 11beta-hydroxyprogesterone + H2O + NADP+ | cytosol | 1.14.15.4 | CYP11B1 or CYP11B2 | -
MAR02007 | H+ + NADPH + O2 + progesterone -> 11-deoxycorticosterone + H2O + NADP+ | cytosol | 1.14.99.10 | CYP21A2 | 3487786, 3038528
MAR07976 | H+ + NADPH + progesterone -> 20alpha-hydroxy-4-pregnen-3-one + NADP+ | cytosol | - | AKR1C1 | -
MAR10066 | 20alpha-hydroxy-4-pregnen-3-one + NAD+ -> H+ + NADH + progesterone | cytosol | - | AKR1C1 | 11013348, 6935192, 10557352, 8172618 Closed in the default model.
MAR02004 | 5alpha-pregnane-3,20-dione + H+ + NADH <-> allopregnanolone + NAD+ | cytosol | 1.1.1.50 | AKR1C4 | 12416991
MAR02005 | allopregnanolone + H+ + NADH + O2 -> 21-hydroxyallopregnanolone + H2O + NAD+ | cytosol | 1.14.99.10 | CYP21A2 | 12376740
MAR02009 | 11-deoxycorticosterone + H+ + NADPH + O2 -> corticosterone + H2O + NADP+ | mitochondria | 1.14.15.4 | CYP11B1 or CYP11B2 | 2592361, 1741400 Closed in the default model.
MAR02010 | corticosterone + H+ + NADPH + O2 -> 18-hydroxycorticosterone + H2O + NADP+ | mitochondria | 1.14.15.5 | CYP11B2 | 2592361, 2256920 Closed in the default model.
MAR02011 | 18-hydroxycorticosterone + H+ + NADPH + O2 -> aldosterone + 2 H2O + NADP+ | mitochondria | 1.14.15.5 | CYP11B2 | 2592361, 2256920 Closed in the default model.
MAR04766 | bilirubin + 2 UDP-glucuronate -> bilirubin-bisglucuronoside + 2 UDP | endoplasmic reticulum | 2.4.1.17 | UGT2B10 or UGT2A3 or UGT2B28 or UGT3A1 or UGT2B4 or UGT1A6 or UGT3A2 or UGT2B7 or UGT2A1 or UGT2B15 or UGT2B17 or UGT2B11 or UGT1A5 or UGT1A9 or UGT1A1 or UGT1A8 or UGT1A10 or UGT1A3 or UGT1A7 or UGT1A4 | 10575553, 12920162, 16399341 Closed in the default model.
MAR06795 | 2 3,5-diiodo-L-tyrosine + H2O2 -> dehydroalanine + 2 H2O + thyroxine | cytosol | 1.11.1.8 | TPO | - Closed in the default model.
MAR06796 | 3,5-diiodo-L-tyrosine + 3-iodo-L-tyrosine + H2O2 -> dehydroalanine + 2 H2O + triiodothyronine | cytosol | 1.11.1.8 | TPO | - Closed in the default model.
MAR07930 | NAD+ + pregnenolone -> H+ + NADH + progesterone | cytosol | 5.3.3.1 | HSD3B1 or HSD3B2 | - Closed in the default model.
MAR07934 | 11-deoxycorticosterone + H+ + NADPH + 2 O2 -> aldosterone + 2 H2O + NADP+ | mitochondria | 1.14.15.5 | CYP11B2 | -
MAR07936 | 17alpha-hydroxypregnenolone + H+ + NADPH + 0.5 O2 -> acetaldehyde + dehydroepiandrosterone + H2O + NADP+ | endoplasmic reticulum | 1.14.99.9 | CYP17A1 | -
MAR07954 | dehydroepiandrosterone + NAD+ -> 4-androstene-3,17-dione + H+ + NADH | endoplasmic reticulum | 5.3.3.1 | HSD3B1 or HSD3B2 | - Closed in the default model.
MAR07940 | 4-androstene-3,17-dione + NADPH + 2 O2 -> estrone + formate + 2 H2O + NADP+ | endoplasmic reticulum | - | CYP3A43 or CYP2D6 or CYP3A5 or CYP2C18 or CYP2E1 or CYP2J2 or CYP19A1 or CYP1B1 or CYP2C9 or CYP2C8 or CYP1A1 or CYP1A2 or CYP4B1 or CYP2U1 or CYP3A4 or CYP3A7 or CYP2S1 or CYP4F11 or CYP4Z1 or CYP4F12 or CYP4X1 or CYP4F8 or CYP2B6 or CYP2F1 or CYP2A13 or CYP2A7 or CYP2A6 or CYP3A7-CYP3A51P | - Closed in the default model.
MAR07962 | estrone + UDP-glucuronate -> estrone-glucuronide + UDP | endoplasmic reticulum | 2.4.1.17 | UGT1A1 or UGT1A8 or UGT1A10 | - Closed in the default model.
MAR07968 | estrone + H+ + NADH -> estradiol-17beta + NAD+ | endoplasmic reticulum | 1.1.1.62, 1.1.1.64 | HSD17B6 or HSD17B2 or HSD17B1 or HSD17B7 or HSD17B12 or HSD17B11 or HSD17B8 | - Closed in the default model.
MAR07648 | estradiol-17beta + UDP-glucuronate -> estradiol-17beta 3-glucuronide + UDP | endoplasmic reticulum | 2.4.1.17 | UGT2B10 or UGT2A3 or UGT2B28 or UGT3A1 or UGT2B4 or UGT1A6 or UGT3A2 or UGT2B7 or UGT2A1 or UGT2B15 or UGT2B17 or UGT2B11 or UGT1A5 or UGT1A9 or UGT1A1 or UGT1A8 or UGT1A10 or UGT1A3 or UGT1A7 or UGT1A4 | -
ESTRr | estradiol-17beta + H+ + NADPH + O2 -> estriol + H2O + NADP+ | endoplasmic reticulum | - | - | - Closed in the default model.
MAR07984 | estriol + UDP-glucuronate -> 16-glucuronide-estriol + UDP | endoplasmic reticulum | 2.4.1.17 | UGT2B28 or UGT2B4 or UGT1A1 or UGT1A8 or UGT1A10 | -
MAR02041 | estrone [endoplasmic reticulum] + H+ [cytosol] + NADPH [endoplasmic reticulum] -> estradiol-17beta [endoplasmic reticulum] + NADP+ [endoplasmic reticulum] | several | 1.1.1.62, 1.1.1.64 | HSD17B6 or HSD17B2 or HSD17B1 or HSD17B7 or HSD17B12 or HSD17B11 or HSD17B8 | 19027824 Closed in the default model.
Testicular 17-Beta-Hydroxysteroid Dehydrogenase | estrone + H+ + NADPH -> estradiol-17beta + NADP+ | endoplasmic reticulum | 1.1.1.62 | HSD17B7 | 12732193
MAR07955 | 4-androstene-3,17-dione + H+ + NADH -> NAD+ + testosterone | endoplasmic reticulum | 1.1.1.239 | HSD17B6 or HSD17B2 or HSD17B8 | -
MAR07941 | NADPH + 2 O2 + testosterone -> estradiol-17beta + formate + 2 H2O + NADP+ | endoplasmic reticulum | - | CYP3A43 or CYP2D6 or CYP3A5 or CYP2C18 or CYP2E1 or CYP2J2 or CYP19A1 or CYP1B1 or CYP2C9 or CYP2C8 or CYP1A1 or CYP1A2 or CYP4B1 or CYP2U1 or CYP3A4 or CYP3A7 or CYP2S1 or CYP4F11 or CYP4Z1 or CYP4F12 or CYP4X1 or CYP4F8 or CYP2B6 or CYP2F1 or CYP2A13 or CYP2A7 or CYP2A6 or CYP3A7-CYP3A51P | - Closed in the default model.
MAR07957 | H+ + NADPH + O2 + testosterone -> 19-hydroxytestosterone + H2O + NADP+ | endoplasmic reticulum | 1.14.14.1 | CYP3A43 or CYP2D6 or CYP3A5 or CYP2C18 or CYP2E1 or CYP2J2 or CYP19A1 or CYP1B1 or CYP2C9 or CYP2C8 or CYP1A1 or CYP1A2 or CYP4B1 or CYP2U1 or CYP3A4 or CYP3A7 or CYP2C19 or CYP2S1 or CYP4F11 or CYP4Z1 or CYP4F12 or CYP4X1 or CYP4F8 or CYP2B6 or CYP2F1 or CYP2A13 or CYP2A7 or CYP2A6 or CYP3A7-CYP3A51P | - Closed in the default model.
MAR07958 | H+ + NADPH + O2 + testosterone -> 6beta-hydroxytestosterone + H2O + NADP+ | endoplasmic reticulum | 1.14.14.1 | CYP3A7 or CYP3A7-CYP3A51P | - Closed in the default model.
MAR07959 | testosterone + UDP-glucuronate -> testosterone glucuronide + UDP | endoplasmic reticulum | 2.4.1.17 | UGT2B28 or UGT2B7 or UGT2B17 or UGT1A1 or UGT1A8 or UGT1A10 | -
MAR07939 | 17alpha-hydroxypregnenolone + NAD+ -> 17alpha-hydroxyprogesterone + H+ + NADH | endoplasmic reticulum | 5.3.3.1 | HSD3B1 or HSD3B2 | - Closed in the default model.
MAR07928 | 17alpha-hydroxyprogesterone + H+ + NADPH + O2 -> 11-deoxycortisol + H2O + NADP+ | endoplasmic reticulum | 1.14.99.10 | CYP21A2 | - Closed in the default model.
MAR07938 | 17alpha-hydroxyprogesterone + H+ + NADPH + 0.5 O2 -> 4-androstene-3,17-dione + acetaldehyde + H2O + NADP+ | endoplasmic reticulum | 1.14.99.9 | CYP17A1 | - Closed in the default model.
MAR07942 | cortisone + H+ + NADPH -> cortisol + NADP+ | endoplasmic reticulum | 1.1.1.146 | HSD11B1 | - Closed in the default model.
RE2768R | cortisol + H+ + NADPH -> 11beta-hydroxyandrost-4-ene-3,17-dione + acetaldehyde + H2O + NADP+ | endoplasmic reticulum | 2.3.1.65 | CYP17A1 | 10049998
MAR07943 | cortisone + H+ + NADH -> cortisol + NAD+ | endoplasmic reticulum | 1.1.1.- | HSD11B2 | - Closed in the default model.
MAR07945 | estrone 3-sulfate + H2O -> estrone + H+ + sulfate | endoplasmic reticulum | 3.1.6.2 | STS | -
MAR07948 | H2O + pregnenolone sulfate -> H+ + pregnenolone + sulfate | endoplasmic reticulum | 3.1.6.2 | STS | -
MAR07931 | NAD+ + pregnenolone -> H+ + NADH + progesterone | endoplasmic reticulum | 5.3.3.1 | HSD3B1 or HSD3B2 | - Closed in the default model.
MAR07932 | H+ + NADPH + O2 + progesterone -> 11-deoxycorticosterone + H2O + NADP+ | endoplasmic reticulum | 1.14.99.10 | CYP21A2 | - Closed in the default model.
MAR07937 | H+ + NADPH + O2 + progesterone -> 17alpha-hydroxyprogesterone + H2O + NADP+ | endoplasmic reticulum | 1.14.99.9 | CYP17A1 | - Closed in the default model.
MAR07950 | cholesterol-sulfate + H2O -> cholesterol + H+ + sulfate | endoplasmic reticulum | 3.1.6.2 | STS | -
MAR07952 | dehydroepiandrosterone sulfate + H2O -> dehydroepiandrosterone + H+ + sulfate | endoplasmic reticulum | 3.1.6.2 | STS | -
MAR07965 | androsterone + UDP-glucuronate -> androsterone-glucuronide + UDP | endoplasmic reticulum | 2.4.1.17 | UGT2B28 or UGT2B7 or UGT2B17 or UGT1A1 or UGT1A8 or UGT1A10 | -
MAR07970 | androsterone + H+ + NADPH + 1.5 O2 -> 16alpha-hydroxydehydroepiandrosterone + 2 H2O + NADP+ | endoplasmic reticulum | 1.1.1.270 | HSD17B7 | -
MAR07971 | 16alpha-hydroxydehydroepiandrosterone + H+ + NADH -> 5alpha-androstane-3,17-dione + H2O + NAD+ | endoplasmic reticulum | 5.3.3.1 | HSD3B1 or HSD3B2 | -
MAR07972 | 16alpha-hydroxydehydroepiandrosterone + H+ + NADPH -> 5alpha-androstane-3,17-dione + H2O + NADP+ | endoplasmic reticulum | 5.3.3.1 | HSD3B1 or HSD3B2 | - Closed in the default model.
MAR07973 | 17alpha-hydroxypregnenolone + NAD+ -> 17alpha-hydroxyprogesterone + H+ + NADH | cytosol | 5.3.3.1 | HSD3B1 or HSD3B2 | - Closed in the default model.
MAR01989 | 17alpha-hydroxyprogesterone + H+ + NADPH + O2 -> 21-deoxycortisol + H2O + NADP+ | cytosol | 1.14.15.4 | CYP11B1 or CYP11B2 | - Closed in the default model.
MAR07974 | 5-alpha-dihydrotestosterone + PAPS -> 5alpha-dihydrotestosterone-sulfate + H+ + PAP | cytosol | 2.8.2.14 | SULT2A1 | - Closed in the default model.
MAR07978 | PAPS + testosterone -> H+ + PAP + testosterone sulfate | cytosol | 2.8.2.14 | SULT2A1 | - Closed in the default model.
MAR07980 | etiocholanolone + UDP-glucuronate -> etiocholan-3alpha-ol-17-one 3-glucuronide + UDP | endoplasmic reticulum | 2.4.1.17 | UGT1A1 or UGT1A8 or UGT1A10 | -
MAR07987 | 5-alpha-dihydrotestosterone + UDP-glucuronate -> 5alpha-dihydrotestosterone-glucuronide + UDP | endoplasmic reticulum | 2.4.1.17 | UGT2B28 or UGT2B4 or UGT1A1 or UGT1A8 or UGT1A10 | -
UDP-Glucuronosyltransferase 1-10 Precursor, Microsomal | bilirubin + UDP-glucuronate -> bilirubin-monoglucuronoside + UDP | endoplasmic reticulum | 2.4.1.17 | UGT1A8 | 7945246 Closed in the default model.
Hydroxylation of Androst-4-Ene-3, 17-Dione | 4-androstene-3,17-dione + H+ + NADPH + O2 -> H2O + NADP+ + 19-Hydroxyandrost-4-Ene-3,17-Dione | cytosol | 1.14.14.1 | CYP2D6 | 21962087 Closed in the default model.
ESTR2r | 16alpha-hydroxyestrone + H+ + NADH -> estriol + NAD+ | endoplasmic reticulum | 6.2.1.2 | - | - Closed in the default model.